AGORA 1.03 Lactobacillus curvatus CRL 705: ROS detoxification
Organism: Lactobacillus curvatus CRL 705
3 reactions and 7 genes.

1. Superoxide Dismutase, EC 1.15.1.1
   2 proton + 2 superoxide => Hydrogen peroxide + O2  (cytosol)
   Genes: g.23895.CDS.1369

2. hydrogen peroxide reductase (thioredoxin), EC 1.11.1.15, 1.11.1.16
   Hydrogen peroxide + Reduced thioredoxin => 2 Water + Oxidized thioredoxin  (cytosol)
   Genes: g.23895.CDS.1752 or g.23895.CDS.1060 or g.23895.CDS.850 or g.23895.CDS.333 or g.23895.CDS.1636

3. Hydrogen-Peroxide:Hydrogen-Peroxide Oxidoreductase Ec:1.11.1.6
   2 Hydrogen peroxide => 2 Water + O2  (cytosol)
   Genes: g.23895.CDS.1475 or g.23895.CDS.1475

Genes: g.23895.CDS.1369, g.23895.CDS.1752, g.23895.CDS.1060, g.23895.CDS.850, g.23895.CDS.333, g.23895.CDS.1636, g.23895.CDS.1475